GCA_002222615.2 (dienerlab/2026_strain_course): L-isoleucine biosynthesis III
Organism: an organism or community that the file does not name
16 reactions and 6 genes.

- H+ + Methyloxaloacetate -> CO2 + 2-Oxobutyrate in the cytosol. methyloxaloacetate carboxy-lyase (2-oxobutanoate-forming) (EC 4.1.1.112), encoded by CP022412_2_3280 or CP022412_2_3288.
- 2-Hydroxyethyl-ThPP + 2-Oxobutyrate <-> TPP + 2-Aceto-2-hydroxybutanoate in the cytosol. (S)-2-Aceto-2-hydroxybutanoate pyruvate-lyase (carboxylating) (EC 2.2.1.6), encoded by CP022412_2_3352 or CP022412_2_3583.
- Pyruvate + H+ + TPP -> CO2 + 2-Hydroxyethyl-ThPP in the cytosol. pyruvate:thiamin diphosphate acetaldehydetransferase (decarboxylating) (EC 2.2.1.6), encoded by CP022412_2_3352 or CP022412_2_3583.
- ALCTT + TPP <-> Pyruvate + 2-Hydroxyethyl-ThPP in the cytosol. 2-Acetolactate pyruvate-lyase (carboxylating) (EC 2.2.1.6), encoded by CP022412_2_3352 or CP022412_2_3583.
- 2 Pyruvate + H+ -> CO2 + ALCTT in the cytosol. pyruvate:pyruvate acetaldehydetransferase (decarboxylating) (EC 2.2.1.6), encoded by CP022412_2_3352 or CP022412_2_3583.
- Pyruvate + H+ + 2-Oxobutyrate -> CO2 + 2-Aceto-2-hydroxybutanoate in the cytosol. pyruvate:2-oxobutanoate acetaldehydetransferase (decarboxylating) (EC 2.2.1.6), encoded by CP022412_2_3352 or CP022412_2_3583.
- H+ + NADPH + 2-Aceto-2-hydroxybutanoate <-> NADP + 2,3-Dihydroxy-3-methylvalerate in the cytosol. ketol-acid reductoisomerase (2-Acetolactate) (EC 1.1.1.383), no gene assigned.
- 2,3-Dihydroxy-3-methylvalerate -> H2O + 3MOP in the cytosol. (R)-2,3-Dihydroxy-3-methylpentanoate hydro-lyase (EC 4.2.1.9), encoded by CP022412_2_3584.
- 2-Oxoglutarate + L-Isoleucine <-> L-Glutamate + 3MOP in the cytosol. L-Isoleucine:2-oxoglutarate aminotransferase (EC 2.6.1.42), encoded by CP022412_2_1210.
- 2-Oxoglutarate + L-Leucine <-> L-Glutamate + 4MOP in the cytosol. L-Leucine:2-oxoglutarate aminotransferase (EC 2.6.1.42), encoded by CP022412_2_1210.
- 2-Oxoglutarate + L-Valine <-> L-Glutamate + 3-Methyl-2-oxobutanoate in the cytosol. L-Valine:2-oxoglutarate aminotransferase (EC 2.6.1.42), encoded by CP022412_2_1210.
- 2,3-Dihydroxy-3-methylvalerate -> H2O + (R)-2-Oxo-3-methylpentanoate in the cytosol. dihydroxy-acid dehydratase (2,3-dihydroxy-3-methylpentanoate) (EC 4.2.1.9), encoded by CP022412_2_3584.
- 2 Pyruvate + H+ -> CO2 + (2S)-2-hydroxy-2-methyl-3-oxobutanoate in the cytosol. pyruvate:pyruvate acetaldehydetransferase (decarboxylating) (EC 2.2.1.6), encoded by CP022412_2_3352 or CP022412_2_3583.
- TPP + (2S)-2-hydroxy-2-methyl-3-oxobutanoate <-> Pyruvate + 2-Hydroxyethyl-ThPP in the cytosol. (S)-2-Acetolactate pyruvate-lyase (carboxylating) (EC 2.2.1.6), encoded by CP022412_2_3352 or CP022412_2_3583.
- 2,3-Dihydroxy-isovalerate -> H2O + 3-Methyl-2-oxobutanoate in the cytosol. 2,3-Dihydroxy-3-methylbutanoate hydro-lyase (EC 4.2.1.9), encoded by CP022412_2_3584.
- (2R)-2,3-dihydroxy-3-methylbutanoate -> H2O + 3-Methyl-2-oxobutanoate in the cytosol. (R)-2,3-Dihydroxy-3-methylbutanoate hydro-lyase (EC 4.2.1.9), encoded by CP022412_2_3584.

Genes: CP022412_2_3352, CP022412_2_3583, CP022412_2_3280, CP022412_2_3288, CP022412_2_1210, CP022412_2_3584